A KEGG organism pathway
Organism: Candidatus Pelagibacter sp. RS39 (Prokaryotes > Bacteria > Alphaproteobacteria > Pelagibacter)
Projected from a reference pathway through KEGG orthologs, so not all of it need apply to this organism.
Only part of this genome's gene assignments is listed here.

## Reactions
  N-Acetylornithine => L-Ornithine. N-Acetylornithine + H2O <=> Acetate + L-Ornithine (R00669, EC 3.5.1.16). Catalysed by acetylornithine deacetylase: B5L73_02190.
  Oxaloacetate + Acetyl-CoA => Citrate. Citrate + CoA <=> Acetyl-CoA + H2O + Oxaloacetate (R00351, EC 2.3.3.5). Catalysed by 2-methylcitrate synthase: B5L73_04305.
  L-Aspartate => 4-Phospho-L-aspartate. ATP + L-Aspartate <=> ADP + 4-Phospho-L-aspartate (R00480, EC 2.7.2.4). Catalysed by aspartate kinase: B5L73_01325.
  4-Phospho-L-aspartate => L-Aspartate 4-semialdehyde. L-Aspartate 4-semialdehyde + Orthophosphate + NADP+ <=> 4-Phospho-L-aspartate + NADPH + H+ (R02291, EC 1.2.1.11). Catalysed by aspartate-semialdehyde dehydrogenase: B5L73_06360.
  2-Oxoglutarate => Succinyl-CoA. 2-Oxoglutarate + CoA + NAD+ <=> Succinyl-CoA + CO2 + NADH + H+ (R08549, EC 1.2.1.105). Catalysed by 2-oxoglutarate dehydrogenase E2 component (dihydrolipoamide succinyltransferase): B5L73_06310.
  2-Oxoadipate => Glutaryl-CoA. 2-Oxoadipate + CoA + NAD+ <=> Glutaryl-CoA + CO2 + NADH + H+ (R01933, EC 1.2.1.-). Catalysed by 2-oxoglutarate dehydrogenase E2 component (dihydrolipoamide succinyltransferase): B5L73_06310.

The pathway described above: 2-Oxocarboxylic acid metabolism - Candidatus Pelagibacter sp. RS39
KEGG pathway pela01210
Class: Pathway map

2-Oxocarboxylic acids, also called 2-oxo acids and alpha-keto acids, are the most elementary set of metabolites that includes pyruvate (2-oxopropanoate), 2-oxobutanoate, oxaloacetate (2-oxosuccinate) and 2-oxoglutarate. This diagram illustrates the architecture of chain extension and modification reaction modules for 2-oxocarboxylic acids. The chain extension module RM001 is a tricarboxylic pathway where acetyl-CoA derived carbon is used to extend the chain length by one. The chain modification modules RM002 (including RM032) and RM033, together with a reductive amination step (RC00006 or RC00036), generate basic and branched-chain amino acids, respectively. The modification module RM030 is used in the biosynthesis of glucosinolates, a class of plant secondary metabolites, for conversion to oxime followed by addition of thio-glucose moiety. Furthermore, the chain extension from 2-oxoadipate to 2-oxosuberate is followed by coenzyme B biosynthesis in methonogenic archaea.

## Modules complete in this genome
  Citrate cycle, first carbon oxidation, oxaloacetate => 2-oxoglutarate (M00010)
  Citrate cycle, second carbon oxidation, 2-oxoglutarate => oxaloacetate (M00011)
